Path2Models BMID000000140584: Reactions with no subsystem (part 18 of 27)
Organism: Clostridium botulinum BKT015925
572 reactions and 12364 genes.

reaction | equation | compartment | EC | gene rule | PMID
MNXR19665_i | a tRNA precursor with a 5' extension and a short 3' extension <-> a single-stranded RNA + a tRNA precursor with a short 3' extension | intracellular | 3.1.26.5 | MetaCyc_GHKW_2_MONOMER or MetaCyc_GHKW_2_MONOMER_100 or MetaCyc_GHKW_2_MONOMER_101 or MetaCyc_GHKW_2_MONOMER_102 or MetaCyc_GHKW_2_MONOMER_103 or MetaCyc_GHKW_2_MONOMER_104 or MetaCyc_GHKW_2_MONOMER_105 or MetaCyc_GHKW_2_MONOMER_106 or MetaCyc_GHKW_2_MONOMER_107 or MetaCyc_GHKW_2_MONOMER_108 or MetaCyc_GHKW_2_MONOMER_109 or MetaCyc_GHKW_2_MONOMER_110 or MetaCyc_GHKW_2_MONOMER_111 or MetaCyc_GHKW_2_MONOMER_112 or MetaCyc_GHKW_2_MONOMER_113 or MetaCyc_GHKW_2_MONOMER_114 or MetaCyc_GHKW_2_MONOMER_115 or MetaCyc_GHKW_2_MONOMER_116 or MetaCyc_GHKW_2_MONOMER_117 or MetaCyc_GHKW_2_MONOMER_118 or MetaCyc_GHKW_2_MONOMER_119 or MetaCyc_GHKW_2_MONOMER_120 or MetaCyc_GHKW_2_MONOMER_121 or MetaCyc_GHKW_2_MONOMER_122 or MetaCyc_GHKW_2_MONOMER_123 or MetaCyc_GHKW_2_MONOMER_124 or MetaCyc_GHKW_2_MONOMER_125 or MetaCyc_GHKW_2_MONOMER_126 or MetaCyc_GHKW_2_MONOMER_127 or MetaCyc_GHKW_2_MONOMER_128 or MetaCyc_GHKW_2_MONOMER_129 or MetaCyc_GHKW_2_MONOMER_130 or MetaCyc_GHKW_2_MONOMER_131 or MetaCyc_GHKW_2_MONOMER_132 or MetaCyc_GHKW_2_MONOMER_133 or MetaCyc_GHKW_2_MONOMER_134 or MetaCyc_GHKW_2_MONOMER_135 or MetaCyc_GHKW_2_MONOMER_136 or MetaCyc_GHKW_2_MONOMER_137 or MetaCyc_GHKW_2_MONOMER_138 or MetaCyc_GHKW_2_MONOMER_139 or MetaCyc_GHKW_2_MONOMER_140 or MetaCyc_GHKW_2_MONOMER_141 or MetaCyc_GHKW_2_MONOMER_142 or MetaCyc_GHKW_2_MONOMER_143 or MetaCyc_GHKW_2_MONOMER_144 or MetaCyc_GHKW_2_MONOMER_145 or MetaCyc_GHKW_2_MONOMER_146 or MetaCyc_GHKW_2_MONOMER_147 or MetaCyc_GHKW_2_MONOMER_148 or MetaCyc_GHKW_2_MONOMER_149 or MetaCyc_GHKW_2_MONOMER_150 or MetaCyc_GHKW_2_MONOMER_151 or MetaCyc_GHKW_2_MONOMER_152 or MetaCyc_GHKW_2_MONOMER_153 or MetaCyc_GHKW_2_MONOMER_154 or MetaCyc_GHKW_2_MONOMER_155 or MetaCyc_GHKW_2_MONOMER_156 or MetaCyc_GHKW_2_MONOMER_157 or MetaCyc_GHKW_2_MONOMER_158 or MetaCyc_GHKW_2_MONOMER_159 or MetaCyc_GHKW_2_MONOMER_160 or MetaCyc_GHKW_2_MONOMER_161 or MetaCyc_GHKW_2_MONOMER_162 or MetaCyc_GHKW_2_MONOMER_163 or MetaCyc_GHKW_2_MONOMER_164 or MetaCyc_GHKW_2_MONOMER_165 or MetaCyc_GHKW_2_MONOMER_166 or MetaCyc_GHKW_2_MONOMER_167 or MetaCyc_GHKW_2_MONOMER_168 or MetaCyc_GHKW_2_MONOMER_169 or MetaCyc_GHKW_2_MONOMER_170 or MetaCyc_GHKW_2_MONOMER_171 or MetaCyc_GHKW_2_MONOMER_172 or MetaCyc_GHKW_2_MONOMER_173 or MetaCyc_GHKW_2_MONOMER_174 or MetaCyc_GHKW_2_MONOMER_175 or MetaCyc_GHKW_2_MONOMER_176 or MetaCyc_GHKW_2_MONOMER_177 or MetaCyc_GHKW_2_MONOMER_178 or MetaCyc_GHKW_2_MONOMER_179 or MetaCyc_GHKW_2_MONOMER_180 or MetaCyc_GHKW_2_MONOMER_181 or MetaCyc_GHKW_2_MONOMER_182 or MetaCyc_GHKW_2_MONOMER_183 or MetaCyc_GHKW_2_MONOMER_184 or MetaCyc_GHKW_2_MONOMER_185 or MetaCyc_GHKW_2_MONOMER_186 or MetaCyc_GHKW_2_MONOMER_187 or MetaCyc_GHKW_2_MONOMER_188 or MetaCyc_GHKW_2_MONOMER_189 or MetaCyc_GHKW_2_MONOMER_190 or MetaCyc_GHKW_2_MONOMER_191 or MetaCyc_GHKW_2_MONOMER_192 or MetaCyc_GHKW_2_MONOMER_193 or MetaCyc_GHKW_2_MONOMER_194 or MetaCyc_GHKW_2_MONOMER_195 or MetaCyc_GHKW_2_MONOMER_196 or MetaCyc_GHKW_2_MONOMER_197 or MetaCyc_GHKW_2_MONOMER_198 or MetaCyc_GHKW_2_MONOMER_199 or MetaCyc_GHKW_2_MONOMER_200 or MetaCyc_GHKW_2_MONOMER_201 or MetaCyc_GHKW_2_MONOMER_202 or MetaCyc_GHKW_2_MONOMER_203 or MetaCyc_GHKW_2_MONOMER_204 or MetaCyc_GHKW_2_MONOMER_205 or MetaCyc_GHKW_2_MONOMER_206 or MetaCyc_GHKW_2_MONOMER_207 or MetaCyc_GHKW_2_MONOMER_208 or MetaCyc_GHKW_2_MONOMER_209 or MetaCyc_GHKW_2_MONOMER_210 or MetaCyc_GHKW_2_MONOMER_211 or MetaCyc_GHKW_2_MONOMER_212 or MetaCyc_GHKW_2_MONOMER_213 or MetaCyc_GHKW_2_MONOMER_214 or MetaCyc_GHKW_2_MONOMER_215 or MetaCyc_GHKW_2_MONOMER_216 or MetaCyc_GHKW_2_MONOMER_217 or MetaCyc_GHKW_2_MONOMER_218 or MetaCyc_GHKW_2_MONOMER_219 or MetaCyc_GHKW_2_MONOMER_220 or MetaCyc_GHKW_2_MONOMER_221 or MetaCyc_GHKW_2_MONOMER_222 or MetaCyc_GHKW_2_MONOMER_223 or MetaCyc_GHKW_2_MONOMER_224 or MetaCyc_GHKW_2_MONOMER_225 or MetaCyc_GHKW_2_MONOMER_226 or MetaCyc_GHKW_2_MONOMER_227 or MetaCyc_GHKW_2_MONOMER_228 or MetaCyc_GHKW_2_MONOMER_229 or MetaCyc_GHKW_2_MONOMER_230 or MetaCyc_GHKW_2_MONOMER_231 or MetaCyc_GHKW_2_MONOMER_232 or MetaCyc_GHKW_2_MONOMER_233 or MetaCyc_GHKW_2_MONOMER_234 or MetaCyc_GHKW_2_MONOMER_235 or MetaCyc_GHKW_2_MONOMER_236 or MetaCyc_GHKW_2_MONOMER_237 or MetaCyc_GHKW_2_MONOMER_238 or MetaCyc_GHKW_2_MONOMER_239 or MetaCyc_GHKW_2_MONOMER_240 or MetaCyc_GHKW_2_MONOMER_241 or MetaCyc_GHKW_2_MONOMER_242 or MetaCyc_GHKW_2_MONOMER_243 or MetaCyc_GHKW_2_MONOMER_244 or MetaCyc_GHKW_2_MONOMER_245 or MetaCyc_GHKW_2_MONOMER_246 or MetaCyc_GHKW_2_MONOMER_247 or MetaCyc_GHKW_2_MONOMER_248 or MetaCyc_GHKW_2_MONOMER_249 or MetaCyc_GHKW_2_MONOMER_250 or MetaCyc_GHKW_2_MONOMER_251 or MetaCyc_GHKW_2_MONOMER_252 or MetaCyc_GHKW_2_MONOMER_253 or MetaCyc_GHKW_2_MONOMER_254 or MetaCyc_GHKW_2_MONOMER_255 or MetaCyc_GHKW_2_MONOMER_256 or MetaCyc_GHKW_2_MONOMER_257 or MetaCyc_GHKW_2_MONOMER_258 or MetaCyc_GHKW_2_MONOMER_259 or MetaCyc_GHKW_2_MONOMER_260 or MetaCyc_GHKW_2_MONOMER_261 or MetaCyc_GHKW_2_MONOMER_262 or MetaCyc_GHKW_2_MONOMER_263 or MetaCyc_GHKW_2_MONOMER_264 or MetaCyc_GHKW_2_MONOMER_265 or MetaCyc_GHKW_2_MONOMER_266 or MetaCyc_GHKW_2_MONOMER_267 or MetaCyc_GHKW_2_MONOMER_268 or MetaCyc_GHKW_2_MONOMER_269 or MetaCyc_GHKW_2_MONOMER_270 or MetaCyc_GHKW_2_MONOMER_271 or MetaCyc_GHKW_2_MONOMER_272 or MetaCyc_GHKW_2_MONOMER_273 or MetaCyc_GHKW_2_MONOMER_274 or MetaCyc_GHKW_2_MONOMER_275 or MetaCyc_GHKW_2_MONOMER_276 or MetaCyc_GHKW_2_MONOMER_277 or MetaCyc_GHKW_2_MONOMER_278 or MetaCyc_GHKW_2_MONOMER_279 or MetaCyc_GHKW_2_MONOMER_280 or MetaCyc_GHKW_2_MONOMER_281 or MetaCyc_GHKW_2_MONOMER_282 or MetaCyc_GHKW_2_MONOMER_283 or MetaCyc_GHKW_2_MONOMER_284 or MetaCyc_GHKW_2_MONOMER_285 or MetaCyc_GHKW_2_MONOMER_286 or MetaCyc_GHKW_2_MONOMER_287 or MetaCyc_GHKW_2_MONOMER_288 or MetaCyc_GHKW_2_MONOMER_289 or MetaCyc_GHKW_2_MONOMER_290 or MetaCyc_GHKW_2_MONOMER_291 or MetaCyc_GHKW_2_MONOMER_292 or MetaCyc_GHKW_2_MONOMER_293 or MetaCyc_GHKW_2_MONOMER_294 or MetaCyc_GHKW_2_MONOMER_295 or MetaCyc_GHKW_2_MONOMER_296 or MetaCyc_GHKW_2_MONOMER_297 or MetaCyc_GHKW_2_MONOMER_298 or MetaCyc_GHKW_2_MONOMER_299 or MetaCyc_GHKW_2_MONOMER_300 or MetaCyc_GHKW_2_MONOMER_301 or MetaCyc_GHKW_2_MONOMER_302 or MetaCyc_GHKW_2_MONOMER_303 or MetaCyc_GHKW_2_MONOMER_304 or MetaCyc_GHKW_2_MONOMER_305 or MetaCyc_GHKW_2_MONOMER_306 or MetaCyc_GHKW_2_MONOMER_307 or MetaCyc_GHKW_2_MONOMER_308 or MetaCyc_GHKW_2_MONOMER_309 or MetaCyc_GHKW_2_MONOMER_310 or MetaCyc_GHKW_2_MONOMER_311 or MetaCyc_GHKW_2_MONOMER_312 or MetaCyc_GHKW_2_MONOMER_313 or MetaCyc_GHKW_2_MONOMER_314 or MetaCyc_GHKW_2_MONOMER_315 or MetaCyc_GHKW_2_MONOMER_316 or MetaCyc_GHKW_2_MONOMER_317 or MetaCyc_GHKW_2_MONOMER_318 or MetaCyc_GHKW_2_MONOMER_319 or MetaCyc_GHKW_2_MONOMER_320 or MetaCyc_GHKW_2_MONOMER_321 or MetaCyc_GHKW_2_MONOMER_322 or MetaCyc_GHKW_2_MONOMER_323 or MetaCyc_GHKW_2_MONOMER_324 or MetaCyc_GHKW_2_MONOMER_325 or MetaCyc_GHKW_2_MONOMER_326 or MetaCyc_GHKW_2_MONOMER_327 or MetaCyc_GHKW_2_MONOMER_328 or MetaCyc_GHKW_2_MONOMER_329 or MetaCyc_GHKW_2_MONOMER_330 or MetaCyc_GHKW_2_MONOMER_331 or MetaCyc_GHKW_2_MONOMER_332 or MetaCyc_GHKW_2_MONOMER_333 or MetaCyc_GHKW_2_MONOMER_334 or MetaCyc_GHKW_2_MONOMER_335 or MetaCyc_GHKW_2_MONOMER_336 or MetaCyc_GHKW_2_MONOMER_337 or MetaCyc_GHKW_2_MONOMER_338 or MetaCyc_GHKW_2_MONOMER_339 or MetaCyc_GHKW_2_MONOMER_340 or MetaCyc_GHKW_2_MONOMER_341 or MetaCyc_GHKW_2_MONOMER_342 or MetaCyc_GHKW_2_MONOMER_343 or MetaCyc_GHKW_2_MONOMER_344 or MetaCyc_GHKW_2_MONOMER_345 or MetaCyc_GHKW_2_MONOMER_346 or MetaCyc_GHKW_2_MONOMER_347 or MetaCyc_GHKW_2_MONOMER_348 or MetaCyc_GHKW_2_MONOMER_349 or MetaCyc_GHKW_2_MONOMER_350 or MetaCyc_GHKW_2_MONOMER_351 or MetaCyc_GHKW_2_MONOMER_352 or MetaCyc_GHKW_2_MONOMER_353 or MetaCyc_GHKW_2_MONOMER_354 or MetaCyc_GHKW_2_MONOMER_355 or MetaCyc_GHKW_2_MONOMER_356 or MetaCyc_GHKW_2_MONOMER_357 or MetaCyc_GHKW_2_MONOMER_358 or MetaCyc_GHKW_2_MONOMER_359 or MetaCyc_GHKW_2_MONOMER_360 or MetaCyc_GHKW_2_MONOMER_361 or MetaCyc_GHKW_2_MONOMER_362 or MetaCyc_GHKW_2_MONOMER_363 or MetaCyc_GHKW_2_MONOMER_364 or MetaCyc_GHKW_2_MONOMER_365 or MetaCyc_GHKW_2_MONOMER_366 or MetaCyc_GHKW_2_MONOMER_367 or MetaCyc_GHKW_2_MONOMER_368 or MetaCyc_GHKW_2_MONOMER_369 or MetaCyc_GHKW_2_MONOMER_370 or MetaCyc_GHKW_2_MONOMER_371 or MetaCyc_GHKW_2_MONOMER_372 or MetaCyc_GHKW_2_MONOMER_373 or MetaCyc_GHKW_2_MONOMER_374 or MetaCyc_GHKW_2_MONOMER_375 or MetaCyc_GHKW_2_MONOMER_376 or MetaCyc_GHKW_2_MONOMER_377 or MetaCyc_GHKW_2_MONOMER_378 or MetaCyc_GHKW_2_MONOMER_379 or MetaCyc_GHKW_2_MONOMER_380 or MetaCyc_GHKW_2_MONOMER_381 or MetaCyc_GHKW_2_MONOMER_382 or MetaCyc_GHKW_2_MONOMER_383 or MetaCyc_GHKW_2_MONOMER_384 or MetaCyc_GHKW_2_MONOMER_385 or MetaCyc_GHKW_2_MONOMER_386 or MetaCyc_GHKW_2_MONOMER_387 or MetaCyc_GHKW_2_MONOMER_388 or MetaCyc_GHKW_2_MONOMER_389 or MetaCyc_GHKW_2_MONOMER_390 or MetaCyc_GHKW_2_MONOMER_391 or MetaCyc_GHKW_2_MONOMER_392 or MetaCyc_GHKW_2_MONOMER_393 or MetaCyc_GHKW_2_MONOMER_394 or MetaCyc_GHKW_2_MONOMER_395 or MetaCyc_GHKW_2_MONOMER_396 or MetaCyc_GHKW_2_MONOMER_397 or MetaCyc_GHKW_2_MONOMER_398 or MetaCyc_GHKW_2_MONOMER_399 or MetaCyc_GHKW_2_MONOMER_400 or MetaCyc_GHKW_2_MONOMER_401 or MetaCyc_GHKW_2_MONOMER_402 or MetaCyc_GHKW_2_MONOMER_403 or MetaCyc_GHKW_2_MONOMER_404 or MetaCyc_GHKW_2_MONOMER_405 or MetaCyc_GHKW_2_MONOMER_406 or MetaCyc_GHKW_2_MONOMER_407 or MetaCyc_GHKW_2_MONOMER_408 or MetaCyc_GHKW_2_MONOMER_409 or MetaCyc_GHKW_2_MONOMER_410 or MetaCyc_GHKW_2_MONOMER_411 or MetaCyc_GHKW_2_MONOMER_412 or MetaCyc_GHKW_2_MONOMER_413 or MetaCyc_GHKW_2_MONOMER_414 or MetaCyc_GHKW_2_MONOMER_415 or MetaCyc_GHKW_2_MONOMER_416 or MetaCyc_GHKW_2_MONOMER_417 or MetaCyc_GHKW_2_MONOMER_418 or MetaCyc_GHKW_2_MONOMER_419 or MetaCyc_GHKW_2_MONOMER_420 or MetaCyc_GHKW_2_MONOMER_421 or MetaCyc_GHKW_2_MONOMER_422 or MetaCyc_GHKW_2_MONOMER_423 or MetaCyc_GHKW_2_MONOMER_424 or MetaCyc_GHKW_2_MONOMER_425 or MetaCyc_GHKW_2_MONOMER_426 or MetaCyc_GHKW_2_MONOMER_427 or MetaCyc_GHKW_2_MONOMER_428 or MetaCyc_GHKW_2_MONOMER_429 or MetaCyc_GHKW_2_MONOMER_430 or MetaCyc_GHKW_2_MONOMER_431 or MetaCyc_GHKW_2_MONOMER_432 or MetaCyc_GHKW_2_MONOMER_433 or MetaCyc_GHKW_2_MONOMER_434 or MetaCyc_GHKW_2_MONOMER_435 or MetaCyc_GHKW_2_MONOMER_436 or MetaCyc_GHKW_2_MONOMER_437 or MetaCyc_GHKW_2_MONOMER_438 or MetaCyc_GHKW_2_MONOMER_439 or MetaCyc_GHKW_2_MONOMER_440 or MetaCyc_GHKW_2_MONOMER_441 or MetaCyc_GHKW_2_MONOMER_442 or MetaCyc_GHKW_2_MONOMER_443 or MetaCyc_GHKW_2_MONOMER_444 or MetaCyc_GHKW_2_MONOMER_445 or MetaCyc_GHKW_2_MONOMER_446 or MetaCyc_GHKW_2_MONOMER_447 or MetaCyc_GHKW_2_MONOMER_448 or MetaCyc_GHKW_2_MONOMER_449 or MetaCyc_GHKW_2_MONOMER_450 or MetaCyc_GHKW_2_MONOMER_451 or MetaCyc_GHKW_2_MONOMER_452 or MetaCyc_GHKW_2_MONOMER_453 or MetaCyc_GHKW_2_MONOMER_454 or MetaCyc_GHKW_2_MONOMER_455 or MetaCyc_GHKW_2_MONOMER_456 or MetaCyc_GHKW_2_MONOMER_457 or MetaCyc_GHKW_2_MONOMER_458 or MetaCyc_GHKW_2_MONOMER_459 or MetaCyc_GHKW_2_MONOMER_460 or MetaCyc_GHKW_2_MONOMER_461 or MetaCyc_GHKW_2_MONOMER_462 or MetaCyc_GHKW_2_MONOMER_463 or MetaCyc_GHKW_2_MONOMER_464 or MetaCyc_GHKW_2_MONOMER_465 or MetaCyc_GHKW_2_MONOMER_466 or MetaCyc_GHKW_2_MONOMER_467 or MetaCyc_GHKW_2_MONOMER_468 or MetaCyc_GHKW_2_MONOMER_469 or MetaCyc_GHKW_2_MONOMER_470 or MetaCyc_GHKW_2_MONOMER_471 or MetaCyc_GHKW_2_MONOMER_472 or MetaCyc_GHKW_2_MONOMER_473 or MetaCyc_GHKW_2_MONOMER_474 or MetaCyc_GHKW_2_MONOMER_475 or MetaCyc_GHKW_2_MONOMER_476 or MetaCyc_GHKW_2_MONOMER_477 or MetaCyc_GHKW_2_MONOMER_478 or MetaCyc_GHKW_2_MONOMER_479 or MetaCyc_GHKW_2_MONOMER_480 or MetaCyc_GHKW_2_MONOMER_481 or MetaCyc_GHKW_2_MONOMER_482 or MetaCyc_GHKW_2_MONOMER_483 or MetaCyc_GHKW_2_MONOMER_484 or MetaCyc_GHKW_2_MONOMER_485 or MetaCyc_GHKW_2_MONOMER_486 or MetaCyc_GHKW_2_MONOMER_487 or MetaCyc_GHKW_2_MONOMER_488 or MetaCyc_GHKW_2_MONOMER_489 or MetaCyc_GHKW_2_MONOMER_490 or MetaCyc_GHKW_2_MONOMER_491 or MetaCyc_GHKW_2_MONOMER_492 or MetaCyc_GHKW_2_MONOMER_493 or MetaCyc_GHKW_2_MONOMER_494 or MetaCyc_GHKW_2_MONOMER_495 or MetaCyc_GHKW_2_MONOMER_496 or MetaCyc_GHKW_2_MONOMER_497 or MetaCyc_GHKW_2_MONOMER_498 or MetaCyc_GHKW_2_MONOMER_499 or MetaCyc_GHKW_2_MONOMER_500 or MetaCyc_GHKW_2_MONOMER_501 or MetaCyc_GHKW_2_MONOMER_502 or MetaCyc_GHKW_2_MONOMER_503 or MetaCyc_GHKW_2_MONOMER_504 or MetaCyc_GHKW_2_MONOMER_505 or MetaCyc_GHKW_2_MONOMER_506 or MetaCyc_GHKW_2_MONOMER_507 or MetaCyc_GHKW_2_MONOMER_508 or MetaCyc_GHKW_2_MONOMER_509 or MetaCyc_GHKW_2_MONOMER_510 or MetaCyc_GHKW_2_MONOMER_511 or MetaCyc_GHKW_2_MONOMER_512 or MetaCyc_GHKW_2_MONOMER_513 or MetaCyc_GHKW_2_MONOMER_514 or MetaCyc_GHKW_2_MONOMER_515 or MetaCyc_GHKW_2_MONOMER_516 or MetaCyc_GHKW_2_MONOMER_517 or MetaCyc_GHKW_2_MONOMER_518 or MetaCyc_GHKW_2_MONOMER_519 or MetaCyc_GHKW_2_MONOMER_520 or MetaCyc_GHKW_2_MONOMER_521 or MetaCyc_GHKW_2_MONOMER_522 or MetaCyc_GHKW_2_MONOMER_523 or MetaCyc_GHKW_2_MONOMER_524 or MetaCyc_GHKW_2_MONOMER_525 or MetaCyc_GHKW_2_MONOMER_526 or MetaCyc_GHKW_2_MONOMER_527 or MetaCyc_GHKW_2_MONOMER_528 or MetaCyc_GHKW_2_MONOMER_529 or MetaCyc_GHKW_2_MONOMER_530 or MetaCyc_GHKW_2_MONOMER_531 or MetaCyc_GHKW_2_MONOMER_532 or MetaCyc_GHKW_2_MONOMER_533 or MetaCyc_GHKW_2_MONOMER_534 or MetaCyc_GHKW_2_MONOMER_535 or MetaCyc_GHKW_2_MONOMER_536 or MetaCyc_GHKW_2_MONOMER_537 or MetaCyc_GHKW_2_MONOMER_538 or MetaCyc_GHKW_2_MONOMER_539 or MetaCyc_GHKW_2_MONOMER_540 or MetaCyc_GHKW_2_MONOMER_541 or MetaCyc_GHKW_2_MONOMER_542 or MetaCyc_GHKW_2_MONOMER_543 or MetaCyc_GHKW_2_MONOMER_544 or MetaCyc_GHKW_2_MONOMER_545 or MetaCyc_GHKW_2_MONOMER_546 or MetaCyc_GHKW_2_MONOMER_547 or MetaCyc_GHKW_2_MONOMER_548 or MetaCyc_GHKW_2_MONOMER_549 or MetaCyc_GHKW_2_MONOMER_550 or MetaCyc_GHKW_2_MONOMER_551 or MetaCyc_GHKW_2_MONOMER_552 or MetaCyc_GHKW_2_MONOMER_553 or MetaCyc_GHKW_2_MONOMER_554 or MetaCyc_GHKW_2_MONOMER_555 or MetaCyc_GHKW_2_MONOMER_556 or MetaCyc_GHKW_2_MONOMER_557 or MetaCyc_GHKW_2_MONOMER_558 or MetaCyc_GHKW_2_MONOMER_559 or MetaCyc_GHKW_2_MONOMER_560 or MetaCyc_GHKW_2_MONOMER_561 or MetaCyc_GHKW_2_MONOMER_562 or MetaCyc_GHKW_2_MONOMER_563 or MetaCyc_GHKW_2_MONOMER_564 or MetaCyc_GHKW_2_MONOMER_565 or MetaCyc_GHKW_2_MONOMER_566 or MetaCyc_GHKW_2_MONOMER_567 or MetaCyc_GHKW_2_MONOMER_568 or MetaCyc_GHKW_2_MONOMER_569 or MetaCyc_GHKW_2_MONOMER_570 or MetaCyc_GHKW_2_MONOMER_571 or MetaCyc_GHKW_2_MONOMER_572 or MetaCyc_GHKW_2_MONOMER_573 or MetaCyc_GHKW_2_MONOMER_574 or MetaCyc_GHKW_2_MONOMER_575 or MetaCyc_GHKW_2_MONOMER_576 or MetaCyc_GHKW_2_MONOMER_577 or MetaCyc_GHKW_2_MONOMER_578 or MetaCyc_GHKW_2_MONOMER_579 or MetaCyc_GHKW_2_MONOMER_580 or MetaCyc_GHKW_2_MONOMER_581 or MetaCyc_GHKW_2_MONOMER_582 or MetaCyc_GHKW_2_MONOMER_583 or MetaCyc_GHKW_2_MONOMER_584 or MetaCyc_GHKW_2_MONOMER_585 or MetaCyc_GHKW_2_MONOMER_586 or MetaCyc_GHKW_2_MONOMER_587 or MetaCyc_GHKW_2_MONOMER_588 or MetaCyc_GHKW_2_MONOMER_589 or MetaCyc_GHKW_2_MONOMER_590 or MetaCyc_GHKW_2_MONOMER_591 or MetaCyc_GHKW_2_MONOMER_592 or MetaCyc_GHKW_2_MONOMER_593 or MetaCyc_GHKW_2_MONOMER_594 or MetaCyc_GHKW_2_MONOMER_595 or MetaCyc_GHKW_2_MONOMER_596 or MetaCyc_GHKW_2_MONOMER_597 or MetaCyc_GHKW_2_MONOMER_598 or MetaCyc_GHKW_2_MONOMER_599 or MetaCyc_GHKW_2_MONOMER_600 or MetaCyc_GHKW_2_MONOMER_601 or MetaCyc_GHKW_2_MONOMER_602 or MetaCyc_GHKW_2_MONOMER_603 or MetaCyc_GHKW_2_MONOMER_604 or MetaCyc_GHKW_2_MONOMER_605 or MetaCyc_GHKW_2_MONOMER_606 or MetaCyc_GHKW_2_MONOMER_607 or MetaCyc_GHKW_2_MONOMER_608 or MetaCyc_GHKW_2_MONOMER_609 or MetaCyc_GHKW_2_MONOMER_610 or MetaCyc_GHKW_2_MONOMER_611 or MetaCyc_GHKW_2_MONOMER_612 or MetaCyc_GHKW_2_MONOMER_613 or MetaCyc_GHKW_2_MONOMER_614 or MetaCyc_GHKW_2_MONOMER_615 or MetaCyc_GHKW_2_MONOMER_616 or MetaCyc_GHKW_2_MONOMER_617 or MetaCyc_GHKW_2_MONOMER_618 or MetaCyc_GHKW_2_MONOMER_619 or MetaCyc_GHKW_2_MONOMER_620 or MetaCyc_GHKW_2_MONOMER_621 or MetaCyc_GHKW_2_MONOMER_622 or MetaCyc_GHKW_2_MONOMER_623 or MetaCyc_GHKW_2_MONOMER_624 or MetaCyc_GHKW_2_MONOMER_625 or MetaCyc_GHKW_2_MONOMER_626 or MetaCyc_GHKW_2_MONOMER_627 or MetaCyc_GHKW_2_MONOMER_628 or MetaCyc_GHKW_2_MONOMER_629 or MetaCyc_GHKW_2_MONOMER_630 or MetaCyc_GHKW_2_MONOMER_631 or MetaCyc_GHKW_2_MONOMER_632 or MetaCyc_GHKW_2_MONOMER_633 or MetaCyc_GHKW_2_MONOMER_634 or MetaCyc_GHKW_2_MONOMER_635 or MetaCyc_GHKW_2_MONOMER_636 or MetaCyc_GHKW_2_MONOMER_637 or MetaCyc_GHKW_2_MONOMER_638 or MetaCyc_GHKW_2_MONOMER_639 or MetaCyc_GHKW_2_MONOMER_640 or MetaCyc_GHKW_2_MONOMER_641 or MetaCyc_GHKW_2_MONOMER_642 or MetaCyc_GHKW_2_MONOMER_643 or MetaCyc_GHKW_2_MONOMER_644 or MetaCyc_GHKW_2_MONOMER_645 or MetaCyc_GHKW_2_MONOMER_646 or MetaCyc_GHKW_2_MONOMER_647 or MetaCyc_GHKW_2_MONOMER_648 or MetaCyc_GHKW_2_MONOMER_649 or MetaCyc_GHKW_2_MONOMER_650 or MetaCyc_GHKW_2_MONOMER_651 or MetaCyc_GHKW_2_MONOMER_652 or MetaCyc_GHKW_2_MONOMER_653 or MetaCyc_GHKW_2_MONOMER_654 or MetaCyc_GHKW_2_MONOMER_655 or MetaCyc_GHKW_2_MONOMER_656 or MetaCyc_GHKW_2_MONOMER_657 or MetaCyc_GHKW_2_MONOMER_658 or MetaCyc_GHKW_2_MONOMER_659 or MetaCyc_GHKW_2_MONOMER_660 or MetaCyc_GHKW_2_MONOMER_661 or MetaCyc_GHKW_2_MONOMER_662 or MetaCyc_GHKW_2_MONOMER_663 or MetaCyc_GHKW_2_MONOMER_664 or MetaCyc_GHKW_2_MONOMER_665 or MetaCyc_GHKW_2_MONOMER_666 or MetaCyc_GHKW_2_MONOMER_667 or MetaCyc_GHKW_2_MONOMER_668 or MetaCyc_GHKW_2_MONOMER_669 or MetaCyc_GHKW_2_MONOMER_670 or MetaCyc_GHKW_2_MONOMER_671 or MetaCyc_GHKW_2_MONOMER_672 or MetaCyc_GHKW_2_MONOMER_673 or MetaCyc_GHKW_2_MONOMER_674 or MetaCyc_GHKW_2_MONOMER_675 or MetaCyc_GHKW_2_MONOMER_676 or MetaCyc_GHKW_2_MONOMER_677 or MetaCyc_GHKW_2_MONOMER_678 or MetaCyc_GHKW_2_MONOMER_679 or MetaCyc_GHKW_2_MONOMER_680 or MetaCyc_GHKW_2_MONOMER_681 or MetaCyc_GHKW_2_MONOMER_682 or MetaCyc_GHKW_2_MONOMER_683 or MetaCyc_GHKW_2_MONOMER_684 or MetaCyc_GHKW_2_MONOMER_685 or MetaCyc_GHKW_2_MONOMER_686 or MetaCyc_GHKW_2_MONOMER_687 or MetaCyc_GHKW_2_MONOMER_688 or MetaCyc_GHKW_2_MONOMER_689 or MetaCyc_GHKW_2_MONOMER_690 or MetaCyc_GHKW_2_MONOMER_691 or MetaCyc_GHKW_2_MONOMER_692 or MetaCyc_GHKW_2_MONOMER_693 or MetaCyc_GHKW_2_MONOMER_694 or MetaCyc_GHKW_2_MONOMER_695 or MetaCyc_GHKW_2_MONOMER_696 or MetaCyc_GHKW_2_MONOMER_697 or MetaCyc_GHKW_2_MONOMER_698 or MetaCyc_GHKW_2_MONOMER_699 or MetaCyc_GHKW_2_MONOMER_700 or MetaCyc_GHKW_2_MONOMER_701 or MetaCyc_GHKW_2_MONOMER_702 or MetaCyc_GHKW_2_MONOMER_703 or MetaCyc_GHKW_2_MONOMER_704 or MetaCyc_GHKW_2_MONOMER_705 or MetaCyc_GHKW_2_MONOMER_706 or MetaCyc_GHKW_2_MONOMER_707 or MetaCyc_GHKW_2_MONOMER_708 or MetaCyc_GHKW_2_MONOMER_709 or MetaCyc_GHKW_2_MONOMER_710 or MetaCyc_GHKW_2_MONOMER_711 or MetaCyc_GHKW_2_MONOMER_712 or MetaCyc_GHKW_2_MONOMER_713 or MetaCyc_GHKW_2_MONOMER_714 or MetaCyc_GHKW_2_MONOMER_715 or MetaCyc_GHKW_2_MONOMER_716 or MetaCyc_GHKW_2_MONOMER_717 or MetaCyc_GHKW_2_MONOMER_718 or MetaCyc_GHKW_2_MONOMER_719 or MetaCyc_GHKW_2_MONOMER_720 or MetaCyc_GHKW_2_MONOMER_721 or MetaCyc_GHKW_2_MONOMER_722 or MetaCyc_GHKW_2_MONOMER_723 or MetaCyc_GHKW_2_MONOMER_724 or MetaCyc_GHKW_2_MONOMER_725 or MetaCyc_GHKW_2_MONOMER_726 or MetaCyc_GHKW_2_MONOMER_727 or MetaCyc_GHKW_2_MONOMER_728 or MetaCyc_GHKW_2_MONOMER_729 or MetaCyc_GHKW_2_MONOMER_730 or MetaCyc_GHKW_2_MONOMER_731 or MetaCyc_GHKW_2_MONOMER_732 or MetaCyc_GHKW_2_MONOMER_733 or MetaCyc_GHKW_2_MONOMER_734 or MetaCyc_GHKW_2_MONOMER_735 or MetaCyc_GHKW_2_MONOMER_736 or MetaCyc_GHKW_2_MONOMER_737 or MetaCyc_GHKW_2_MONOMER_738 or MetaCyc_GHKW_2_MONOMER_739 or MetaCyc_GHKW_2_MONOMER_740 or MetaCyc_GHKW_2_MONOMER_741 or MetaCyc_GHKW_2_MONOMER_742 or MetaCyc_GHKW_2_MONOMER_743 or MetaCyc_GHKW_2_MONOMER_744 or MetaCyc_GHKW_2_MONOMER_745 or MetaCyc_GHKW_2_MONOMER_746 or MetaCyc_GHKW_2_MONOMER_747 or MetaCyc_GHKW_2_MONOMER_748 or MetaCyc_GHKW_2_MONOMER_749 or MetaCyc_GHKW_2_MONOMER_750 or MetaCyc_GHKW_2_MONOMER_751 or MetaCyc_GHKW_2_MONOMER_752 or MetaCyc_GHKW_2_MONOMER_753 or MetaCyc_GHKW_2_MONOMER_754 or MetaCyc_GHKW_2_MONOMER_755 or MetaCyc_GHKW_2_MONOMER_756 or MetaCyc_GHKW_2_MONOMER_757 or MetaCyc_GHKW_2_MONOMER_758